Purine catabolism in Rhodococcus erythropolis PR4
Subsystem of AGORA2 Rhodococcus erythropolis PR4, a genome-scale metabolic model of Rhodococcus erythropolis PR4, version 2.01. It holds 15 reactions and 17 genes.

1. 5aizc decarboxylase (5AIZCDC), EC 4.1.1.21
   5-amino-1-(5-phospho-D-ribosyl)imidazole-4-carboxylate + H+ => 5-amino-1-(5-phospho-D-ribosyl)imidazole + CO2  (cytosol)
   Genes: (g.461.peg.1676 and g.461.peg.1976) or g.461.peg.1976 or g.461.peg.1676

2. Adenosine Deaminase (ADA), EC 3.5.4.4
   Adenosine + H2O + H+ => Inosine + Ammonium  (cytosol)
   Genes: g.461.peg.1494 or g.461.peg.4409

3. Purine-Nucleoside Phosphorylase (Inosine) (PUNP5), EC 2.4.2.1, 2.4.2.15
   Inosine + phosphate <=> Hypoxanthine + alpha-D-Ribose 1-phosphate  (cytosol)
   Genes: g.461.peg.1517

4. Purine-Nucleoside Phosphorylase (Deoxyinosine) (PUNP6), EC 2.4.2.1, 2.4.2.4
   Deoxyinosine + phosphate <=> 2-Deoxy-D-ribose 1-phosphate + Hypoxanthine  (cytosol)
   Genes: g.461.peg.1517

5. Purine-Nucleoside Phosphorylase (Deoxyadenosine) (PUNP2), EC 2.4.2.1
   2-deoxyadenosine + phosphate <=> 2-Deoxy-D-ribose 1-phosphate + Adenine  (cytosol)
   Genes: g.461.peg.1517

6. Purine-Nucleoside Phosphorylase (Deoxyguanosine) (PUNP4), EC 2.4.2.1, 2.4.2.4
   Deoxyguanosine + phosphate <=> 2-Deoxy-D-ribose 1-phosphate + Guanine  (cytosol)
   Genes: g.461.peg.1517

7. Guanine Deaminase (GUAD), EC 3.5.4.3
   Guanine + H2O + H+ => Ammonium + Xanthine  (cytosol)
   Genes: (g.461.peg.1085 or g.461.peg.4808) or (g.461.peg.1494 or g.461.peg.4409)

8. xanthine phosphoribosyltransferase (XPPT), EC 2.4.2.22, 2.4.2.8
   5-Phospho-alpha-D-ribose 1-diphosphate + Xanthine => Diphosphate + Xanthosine 5-phosphate  (cytosol)
   Genes: g.461.peg.979

9. Xanthine:NAD+ Oxidoreductase (r0502), EC 1.17.1.4
   H2O + NAD+ + Xanthine => H+ + NADH + Urate  (cytosol)
   Genes: (g.461.peg.1139 or g.461.peg.3042) and unknown genes

10. urate[c]:oxygen oxidoreductase (URAOX), EC 1.7.3.3
   H2O + O2 + Urate => 5-Hydroxyisourate + Hydrogen peroxide  (cytosol)
   Genes: g.461.peg.1577 or g.461.peg.657

11. Purine-Nucleoside Phosphorylase (Guanosine) (PUNP3), EC 2.4.2.1, 2.4.2.15
   Guanosine + phosphate <=> Guanine + alpha-D-Ribose 1-phosphate  (cytosol)
   Genes: g.461.peg.1517

12. adenosine hydrolase (ADNUC), EC 3.2.2.8
   Adenosine + H2O => Adenine + D-ribose  (cytosol)
   Genes: g.461.peg.2398 or g.461.peg.1968

13. Allantoate amidinohydrolase (ALLTAH), EC 3.5.3.4
   allantoate + H2O <=> (-)-Ureidoglycolate + Urea  (cytosol)
   Genes: g.461.peg.4826

14. Ureidoglycine aminohydrolase (URDGLYAH), EC 3.5.3.26
   H2O + Ureidoglycine <=> Ammonium + (-)-Ureidoglycolate  (cytosol)
   Genes: g.461.peg.4980

15. 5-Nucleotidase (IMP) (NTD11), EC 3.1.3.5, 3.1.3.99
   H2O + IMP => Inosine + phosphate  (cytosol)
   Genes: g.461.peg.6232